Cardiolipin Biosynthesis CL(14:0/18:2(9Z,12Z)/22:6(4Z,7Z,10Z,13Z,16Z,19Z)/20:3(11Z,14Z,17Z)) (SMP0201277)

Organism: Homo sapiens
Category: Metabolic

Summary
Cardiolipin (CL) is an important component of the inner mitochondrial membrane where it constitutes about 20% of the total lipid composition. It is essential for the optimal function of numerous enzymes that are involved in mitochondrial energy metabolism (Wikipedia). Cardiolipin biosynthesis occurs mainly in the mitochondria, but there also exists an alternative synthesis route for CDP-diacylglycerol that takes place in the endoplasmic reticulum. This second route may supplement this pathway. All membrane-localized enzymes are coloured dark green in the image. First, dihydroxyacetone phosphate (or glycerone phosphate) from glycolysis is used by the cytosolic enzyme glycerol-3-phosphate dehydrogenase [NAD(+)] to synthesize sn-glycerol 3-phosphate. Second, the mitochondrial outer membrane enzyme glycerol-3-phosphate acyltransferase esterifies an acyl-group to the sn-1 position of sn-glycerol 3-phosphate to form 1-acyl-sn-glycerol 3-phosphate (lysophosphatidic acid or LPA). Third, the enzyme 1-acyl-sn-glycerol-3-phosphate acyltransferase converts LPA into phosphatidic acid (PA or 1,2-diacyl-sn-glycerol 3-phosphate) by esterifying an acyl-group to the sn-2 position of the glycerol backbone. PA is then transferred to the inner mitochondrial membrane to continue cardiolipin synthesis. Fourth, magnesium-dependent phosphatidate cytidylyltransferase catalyzes the conversion of PA into CDP-diacylglycerol. Fifth, CDP-diacylglycerol--glycerol-3-phosphate 3-phosphatidyltransferase synthesizes phosphatidylglycerophosphate (PGP). Sixth, phosphatidylglycerophosphatase and protein-tyrosine phosphatase dephosphorylates PGP to form phosphatidylglycerol (PG). Last, cardiolipin synthase catalyzes the synthesis of cardiolipin by transferring a phosphatidyl group from a second CDP-diacylglycerol to PG. It requires a divalent metal cation cofactor.

References
PMID 16678169, PMID 21173190, PMID 22409430, PMID 16460752, PMID 24549054, PMID 7772607, PMID 14702039, PMID 17974005